AGORA2 Salmonella enterica subsp enterica serovar Newport str CVM 37978: Valine, leucine, and isoleucine metabolism
Organism: Salmonella enterica subsp enterica serovar Newport str CVM 37978
34 reactions and 40 genes.

- 2 isobutyryl-CoA(4-) + O2 => 2 2-Methylprop-2-enoyl-CoA + 2 H2O in the cytosol. acyl-CoA dehydrogenase (Isobutiryl-CoA) (EC 1.3.8.1), encoded by SEEN978_RS30185.
- FAD + isobutyryl-CoA(4-) <=> 2-Methylprop-2-enoyl-CoA + FADH2 in the cytosol. 2-Methylpropanoyl-coa[c]:(acceptor) 2,3-oxidoreductase (EC 1.3.8.1, 1.3.8.7, 1.3.99.12), encoded by SEEN978_RS36310.
- L-leucine <=> (3R)-beta-Leucine in the cytosol. (2S)-alpha-Leucine 2,3-aminomutase, encoded by SEEN978_RS46355 or WP_000367601.1.
- (R)-2,3-Dihydroxy-3-methylbutanoate => 3-methyl-2-oxobutanoate + H2O in the cytosol. dihydroxy-acid dehydratase (2,3-dihydroxy-3-methylbutanoate) (EC 4.2.1.9), encoded by 858310.3.4117.peg or 858310.3.4506.peg.
- 3-Carboxy-3-hydroxy-4-methylpentanoate + CoA + H+ <=> 3-methyl-2-oxobutanoate + Acetyl-CoA + H2O in the cytosol. 3-methyl-2-oxobutanoate synthase (EC 2.3.3.13, 4.1.3.12), encoded by 858310.3.1720.peg.
- 2-Oxoglutarate + L-valine <=> 3-methyl-2-oxobutanoate + L-glutamate in the cytosol. Valine Transaminase (EC 2.6.1.42, 2.6.1.6), encoded by 858310.3.4118_18.peg.
- Pyruvate + L-valine <=> 3-methyl-2-oxobutanoate + L-alanine in the cytosol. Valine-pyruvate aminotransferase, reversible (EC 2.6.1.66), encoded by 858310.3.4362.peg.
- 2-Oxoglutarate + L-isoleucine <=> 3-methyl-2-oxopentanoate + L-glutamate in the cytosol. Isoleucine Transaminase (EC 2.6.1.42), encoded by 858310.3.4118_18.peg.
- 3-methyl-2-oxopentanoate + CoA + NAD+ => 2-methylbutanoyl-CoA(4-) + CO2 + NADH in the cytosol. 2-oxoisovalerate dehydrogenase (acylating; 3-methyl-2-oxopentanoate) (EC 1.2.1.25), no gene assigned.
- 2-methylbutanoyl-CoA(4-) + FAD <=> 2-methylcrotonoyl-CoA(4-) + FADH2 in the cytosol. (S)-2-methylbutanoyl-coa[c]:acceptor 2,3-oxidoreductase (EC 1.3.8.1, 1.3.8.7, 1.3.99.12), encoded by SEEN978_RS36310.
- 2 2-methylbutanoyl-CoA(4-) + O2 => 2 2-methylcrotonoyl-CoA(4-) + 2 H2O in the cytosol. (S)-2-methylbutanoyl-CoA:oxygen 2,3-oxidoreductase (EC 1.3.8.1), encoded by SEEN978_RS30185.
- 2-Oxoglutarate + L-leucine <=> 4-methyl-2-oxopentanoate + L-glutamate in the cytosol. Leucine Transaminase (EC 2.6.1.42, 2.6.1.6, 2.6.1.67), encoded by 858310.3.4118_18.peg.
- 4-methyl-2-oxopentanoate + CoA + NAD+ <=> CO2 + Isovaleryl-CoA + NADH in the cytosol. 2-oxoisovalerate dehydrogenase (acylating; 4-methyl-2-oxopentaoate) (EC 1.2.1.25), no gene assigned.
- 3-hydroxy-2-methylpropanoate + NAD+ => 2-methyl-3-oxopropanoate + H+ + NADH in the cytosol. 3 hydroxyisobutyrate dehydrogenase (EC 1.1.1.31), encoded by SEEN978_RS45980 or SEEN978_RS43425.
- D-erythro-3-Methylmalate + NAD+ => 2-Oxobutanoate + CO2 + NADH in the cytosol. (2R,3S)-3-methylmalate:NAD+ oxidoreductase, encoded by 858310.3.1721.peg.
- 2-Oxobutanoate + Hydroxy ethyl Thiamin diphosphate <=> (S)-2-Aceto-2-hydroxybutanoate + Thiamine diphosphate in the cytosol. (S)-2-Aceto-2-hydroxybutanoate pyruvate-lyase (carboxylating) (EC 2.2.1.6), encoded by 858310.3.1717_7.peg or 858310.3.1718_6.peg or 858310.3.2297_6.peg or 858310.3.2298_7.peg or 858310.3.4119_7.peg or 858310.3.4120_6.peg.
- (S)-2-Aceto-2-hydroxybutanoate <=> (R)-3-Hydroxy-3-methyl-2-oxopentanoate in the cytosol. (S)-2-Aceto-2-hydroxybutanoate isomerase (EC 1.1.1.86, 5.4.99.3), encoded by (SEEN978_RS43770 or WP_000024942.1) or (WP_000024942.1 or SEEN978_RS43770).
- (R)-2,3-Dihydroxy-3-methylpentanoate + NADP+ <=> (R)-3-Hydroxy-3-methyl-2-oxopentanoate + H+ + NADPH in the cytosol. (R)-2,3-Dihydroxy-3-methylpentanoate:NADP+ oxidoreductase (EC 1.1.1.86), encoded by (WP_000024942.1 or SEEN978_RS43770) or (SEEN978_RS43770 or WP_000024942.1).
- (S)-2-Aceto-2-hydroxybutanoate + H+ + NADPH <=> (R)-2,3-Dihydroxy-3-methylpentanoate + NADP+ in the cytosol. ketol-acid reductoisomerase (2-Acetolactate) (EC 1.1.1.86), encoded by 858310.3.4112.peg.
- (R)-2,3-Dihydroxy-3-methylpentanoate => 3-methyl-2-oxopentanoate + H2O in the cytosol. Dihydroxy-acid dehydratase (2,3-dihydroxy-3-methylpentanoate) (EC 4.2.1.9), encoded by 858310.3.4117.peg or 858310.3.4506.peg.
- H+ + Pyruvate + Thiamine diphosphate => CO2 + Hydroxy ethyl Thiamin diphosphate in the cytosol. pyruvatethiamin diphosphate acetaldehydetransferase (EC 2.2.1.6), encoded by SEEN978_RS45895 or ((WP_001563086.1 or SEEN978_RS32600 or SEEN978_RS35275 or SEEN978_RS43805) and (SEEN978_RS35270 or SEEN978_RS43810 or SEEN978_RS32605)) or SEEN978_RS32420 or WP_000168439.1 or SEEN978_RS45895.
- (S)-2-Acetolactate + Thiamine diphosphate <=> Hydroxy ethyl Thiamin diphosphate + Pyruvate in the cytosol. 2-Acetolactate pyruvate-lyase (carboxylating) (EC 2.2.1.6), encoded by 858310.3.1717_7.peg or 858310.3.1718_6.peg or 858310.3.2297_6.peg or 858310.3.2298_7.peg or 858310.3.4119_7.peg or 858310.3.4120_6.peg.
- H+ + 2 Pyruvate => (S)-2-Acetolactate + CO2 in the cytosol. acetolactate synthase (EC 2.2.1.6), encoded by WP_000168439.1.
- (S)-2-Acetolactate <=> 2-Oxo-3-hydroxyisovalerate in the cytosol. (S)-2-Acetolactate isomerase (EC 5.4.99.3, 1.1.1.86), encoded by 858310.3.4112.peg.
- (R)-2,3-Dihydroxy-3-methylbutanoate + NADP+ <=> 2-Oxo-3-hydroxyisovalerate + H+ + NADPH in the cytosol. ketol-acid reductoisomerase (2,3-dihydroxy-3-methylbutanoate) (EC 1.1.1.86), encoded by 858310.3.4112.peg.
- (R)-2,3-Dihydroxy-3-methylbutanoate + NADP+ <=> (S)-2-Acetolactate + H+ + NADPH in the cytosol. ketol-acid reductoisomerase (2,3-dihydroxy-3-methylbutanoate) (EC 1.1.1.86), encoded by 858310.3.4112.peg.
- S-Acetyldihydrolipoamide + Thiamine diphosphate => Hydroxy ethyl Thiamin diphosphate + lipoamide in the cytosol. Lipoamide synthase (EC 1.2.4.1), encoded by SEEN978_RS32420.
- 3-Carboxy-2-hydroxy-4-methylpentanoate + NAD+ <=> 3-Carboxy-4-methyl-2-oxopentanoate + H+ + NADH in the cytosol. 3-isopropylmalate dehydrogenase (EC 1.1.1.85), encoded by 858310.3.1721.peg.
- 3-Carboxy-4-methyl-2-oxopentanoate + H+ => 4-methyl-2-oxopentanoate + CO2 in the cytosol. 2-Oxo-4-methyl-3-carboxypentanoate decarboxylation (EC 1.1.1.85), no gene assigned.
- 3-Carboxy-2-hydroxy-4-methylpentanoate <=> 2-Isopropylmaleate + H2O in the cytosol. 3-isopropylmalate dehydratase (EC 4.2.1.33), encoded by 858310.3.1211_15.peg or 858310.3.1212_16.peg or 858310.3.1722_15.peg or 858310.3.1723_16.peg.
- 2-Isopropylmaleate + H2O <=> 3-Carboxy-3-hydroxy-4-methylpentanoate in the cytosol. 2-isopropylmalate hydratase (EC 4.2.1.33), encoded by 858310.3.1211_15.peg or 858310.3.1212_16.peg or 858310.3.1722_15.peg or 858310.3.1723_16.peg.
- 2-methylacetoacetyl-CoA(4-) + CoA => Acetyl-CoA + Propanoyl-CoA in the cytosol. 2-Methylacetyl-CoA thiolase (EC 2.3.1.16), encoded by WP_001248131.1 or SEEN978_RS45975 or SEEN978_RS43430 or WP_000438778.1.
- L-erythro-3-Methylmalyl-CoA <=> H2O + H+ + Mesaconyl-CoA in the cytosol. (2R,3S)-2-methylmalyl-CoA hydro-lyase (2-methylfumaryl-CoA-forming), encoded by SEEN978_RS45980 or SEEN978_RS43425.
- CoA + NAD+ + Propanal => H+ + NADH + Propanoyl-CoA in the cytosol. methylmalonate-semialdehyde dehydrogenase (propanol) (EC 1.2.1.27), encoded by SEEN978_RS39465.

Genes: WP_000024942.1, SEEN978_RS43770, SEEN978_RS36310, 858310.3.1720.peg, 858310.3.1717_7.peg, 858310.3.1718_6.peg, 858310.3.2297_6.peg, 858310.3.2298_7.peg, 858310.3.4119_7.peg, 858310.3.4120_6.peg, WP_000168439.1, SEEN978_RS45895, WP_001563086.1, SEEN978_RS32600, SEEN978_RS35275, SEEN978_RS43805, SEEN978_RS35270, SEEN978_RS43810, SEEN978_RS32605, SEEN978_RS32420, SEEN978_RS30185, 858310.3.4112.peg, SEEN978_RS46355, WP_000367601.1, 858310.3.4117.peg, 858310.3.4506.peg, SEEN978_RS45980, SEEN978_RS43425, 858310.3.4118_18.peg, 858310.3.1721.peg, 858310.3.1211_15.peg, 858310.3.1212_16.peg, 858310.3.1722_15.peg, 858310.3.1723_16.peg, WP_001248131.1, SEEN978_RS45975, SEEN978_RS43430, WP_000438778.1, SEEN978_RS39465, 858310.3.4362.peg